dZTP biosynthesis in an organism or community that the file does not name
Subsystem of L_lactis_310 (DriesClose/Validation-PaRMMoSaHN), a genome-scale metabolic model of an organism or community that the file does not name. It holds 31 reactions and 4 genes.

1. NAD+ phosphohydrolase (rxn00076_c0), EC 3.6.1.23, 3.6.1.9, 3.6.1.19
   H2O + NAD → 2 H+ + AMP + Nicotinamide ribonucleotide  (cytosol)
   Genes: MAHDIM_01495

2. ATP:2'-deoxy-5-hydroxymethylcytidine-5'-diphosphate phosphotransferase (rxn00107_c0), EC 2.7.4.6
   ATP + 2'-Deoxy-5-hydroxymethylcytidine-5'-diphosphate ⇌ ADP + 2'-Deoxy-5-hydroxymethylcytidine-5'-triphosphate  (cytosol)
   Genes: MAHDIM_11880

3. ATP:UDP phosphotransferase (rxn00117_c0), EC 2.7.4.6
   ATP + UDP ⇌ ADP + UTP  (cytosol)
   Genes: MAHDIM_11880

4. Uridine triphosphate pyrophosphohydrolase (rxn00463_c0), EC 3.6.1.23, 3.6.1.9, 3.6.1.19
   H2O + UTP → PPi + 2 H+ + UMP  (cytosol)
   Genes: MAHDIM_01495

5. FAD nucleotidohydrolase (rxn00121_c0), EC 3.6.1.23, 3.6.1.9, 3.6.1.19
   H2O + FAD → 2 H+ + AMP + FMN  (cytosol)
   Genes: MAHDIM_01495

6. UDP-glucose glucophosphohydrolase (rxn00212_c0), EC 3.6.1.23, 3.6.1.9, 3.6.1.19
   H2O + UDP-glucose → 2 H+ + UMP + Glucose-1-phosphate  (cytosol)
   Genes: MAHDIM_01495

7. ATP:GDP phosphotransferase (rxn00237_c0), EC 2.7.4.6
   ATP + GDP ⇌ ADP + GTP  (cytosol)
   Genes: MAHDIM_11880

8. ATP:nucleoside-diphosphate phosphotransferase (rxn00238_c0), EC 2.7.4.6
   ATP + NDP ⇌ ADP + NTP  (cytosol)
   Genes: MAHDIM_11880

9. GTP diphosphohydrolase (diphosphate-forming) (rxn00301_c0), EC 3.6.1.23, 3.6.1.9, 3.6.1.19
   H2O + GTP → PPi + 2 H+ + GMP  (cytosol)
   Genes: MAHDIM_01495

10. ATP:GMP phosphotransferase (rxn00239_c0), EC 2.7.4.8
   H+ + ATP + GMP ⇌ ADP + GDP  (cytosol)
   Genes: MAHDIM_11015

11. 3'-phosphoadenylyl-sulfate sulfohydrolase (rxn00359_c0), EC 3.6.1.23, 3.6.1.9, 3.6.1.19
   H2O + 3-phosphoadenylylsulfate → 2 H+ + Adenosine 3-5-bisphosphate + Sulfate  (cytosol)
   Genes: MAHDIM_01495

12. ATP:CDP phosphotransferase (rxn00409_c0), EC 2.7.4.6
   ATP + CDP ⇌ ADP + CTP  (cytosol)
   Genes: MAHDIM_11880

13. ATP:IDP phosphotransferase (rxn00515_c0), EC 2.7.4.6
   ATP + IDP ⇌ ADP + ITP  (cytosol)
   Genes: MAHDIM_11880

14. Inosine 5'-triphosphate pyrophosphohydrolase (rxn00514_c0), EC 3.6.1.23, 3.6.1.9, 3.6.1.19
   H2O + ITP → PPi + 2 H+ + IMP  (cytosol)
   Genes: MAHDIM_01495

15. N6-(1,2-dicarboxyethyl)AMP AMP-lyase (fumarate-forming) (rxn00800_c0), EC 4.3.2.2
   Adenylosuccinate ⇌ AMP + Fumarate  (cytosol)
   Genes: MAHDIM_09255

16. 1-(5'-Phosphoribosyl)-5-amino-4-(N-succinocarboxamide)-imidazole AMP-lyase (rxn03136_c0), EC 4.3.2.2
   SAICAR ⇌ H+ + Fumarate + AICAR  (cytosol)
   Genes: MAHDIM_09255

17. ATP:dADP phosphotransferase (rxn00839_c0), EC 2.7.4.6
   ATP + dADP ⇌ ADP + dATP  (cytosol)
   Genes: MAHDIM_11880

18. ATP:dTDP phosphotransferase (rxn01512_c0), EC 2.7.4.6
   ATP + dTDP ⇌ ADP + TTP  (cytosol)
   Genes: MAHDIM_11880

19. ATP:dCDP phosphotransferase (rxn01673_c0), EC 2.7.4.6
   ATP + dCDP ⇌ ADP + dCTP  (cytosol)
   Genes: MAHDIM_11880

20. ATP:dUDP phosphotransferase (rxn01678_c0), EC 2.7.4.6
   ATP + dUDP ⇌ ADP + dUTP  (cytosol)
   Genes: MAHDIM_11880

21. dUTP nucleotidohydrolase (rxn01519_c0), EC 3.6.1.23, 3.6.1.9, 3.6.1.19
   H2O + dUTP → PPi + 2 H+ + dUMP  (cytosol)
   Genes: MAHDIM_01495

22. XTP pyrophosphohydrolase (rxn01962_c0), EC 3.6.1.23, 3.6.1.9, 3.6.1.19
   H2O + XTP → PPi + 2 H+ + XMP  (cytosol)
   Genes: MAHDIM_01495

23. Deamino-NAD+ nucleotidohydrolase (rxn02154_c0), EC 3.6.1.23, 3.6.1.9, 3.6.1.19
   H2O + Deamido-NAD → 2 H+ + AMP + Nicotinate ribonucleotide  (cytosol)
   Genes: MAHDIM_01495

24. Dephospho-CoA nucleotidohydrolase (rxn02176_c0), EC 3.6.1.23, 3.6.1.9, 3.6.1.19
   H2O + Dephospho-CoA → 2 H+ + AMP + Phosphopantetheine  (cytosol)
   Genes: MAHDIM_01495

25. ATP:dIDP phosphotransferase (rxn02517_c0), EC 2.7.4.6
   ATP + dIDP ⇌ ADP + dITP  (cytosol)
   Genes: MAHDIM_11880

26. 2'-Deoxyinosine-5'-triphosphate pyrophosphohydrolase (rxn02518_c0), EC 3.6.1.23, 3.6.1.9, 3.6.1.19
   H2O + dITP → PPi + 2 H+ + dIMP  (cytosol)
   Genes: MAHDIM_01495

27. Dinucleotide nucleotidohydrolase (rxn05763_c0), EC 3.6.1.23, 3.6.1.9, 3.6.1.19
   H2O + Dinucleotide → 2 Mononucleotide  (cytosol)
   Genes: MAHDIM_01495

28. inosine triphosphate pyrophosphatase (rxn11771_c0), EC 3.6.1.23, 3.6.1.9, 3.6.1.19
   H2O + 6-Thioinosine-5'-triphosphate → PPi + H+ + 6-Thioinosine 5'-monophosphate  (cytosol)
   Genes: MAHDIM_01495

29. 2'-Deoxyguanosine 5'-triphosphate diphosphohydrolase (rxn01351_c0), EC 3.6.1.23, 3.6.1.9, 3.6.1.19
   H2O + dGTP → PPi + 2 H+ + dGMP  (cytosol)
   Genes: MAHDIM_01495

30. ATP:(d)GMP phosphotransferase (rxn01509_c0), EC 2.7.4.8
   H+ + ATP + dGMP ⇌ ADP + dGDP  (cytosol)
   Genes: MAHDIM_11015

31. ATP:dGDP phosphotransferase (rxn01353_c0), EC 2.7.4.6
   ATP + dGDP ⇌ ADP + dGTP  (cytosol)
   Genes: MAHDIM_11880